Alternate Carbon Metabolism in an organism or community that the file does not name
Subsystem of SRR9220490.asm1 (Gibbons-Lab/2021_microbiome_course_data), a genome-scale metabolic model of an organism or community that the file does not name. It holds 211 reactions and 254 genes.
The model file names no subsystems; reactions are grouped by the subsystem or pathway that their identifiers have in BiGG, VMH, KEGG or MetaCyc, so a group may be only a fragment of its pathway.

reaction | equation | compartment | EC | gene rule | PMID
12PPDt: S-Propane-1,2-diol facilitated transport | (S)-Propane-1,2-diol [extracellular space] ⇌ (S)-Propane-1,2-diol [cytosol] | several | - | k141_68_87 | -
LCARS: Lacaldehyde reductase (S-propane-1,2-diol forming) | H+ + L-Lactaldehyde + Nicotinamide adenine dinucleotide - reduced ⇌ (S)-Propane-1,2-diol + Nicotinamide adenine dinucleotide | cytosol | 1.1.1.77 | k141_45_141 or k141_83_12 | -
PPDD: Propanediol dehydratase | (S)-Propane-1,2-diol → H2O + Propanal | cytosol | 4.2.1.28 | (k141_68_90 and k141_68_91 and k141_68_92) or (k141_68_90 and k141_68_91 and k141_68_92 and k141_68_93 and k141_68_94) | -
ALDD3y: Aldehyde dehydrogenase (propanal, NADP) | H2O + Nicotinamide adenine dinucleotide phosphate + Propanal → 2 H+ + Nicotinamide adenine dinucleotide phosphate - reduced + Propionate (n-C3:0) | cytosol | - | k141_0_125 or k141_142_5 or k141_154_43 | -
ACCOAL: Acetate-CoA ligase (ADP-forming) | ATP + Coenzyme A + Propionate (n-C3:0) → ADP + Phosphate + Propanoyl-CoA | cytosol | 6.2.1.13 | k141_159_69 or k141_83_33 | -
MCITS: 2-methylcitrate synthase | H2O + Oxaloacetate + Propanoyl-CoA → 2-Methylcitrate + Coenzyme A + H+ | cytosol | 2.3.3.5 | k141_83_35 | -
MCITD: 2-methylcitrate dehydratase | 2-Methylcitrate → Cis-2-Methylaconitate + H2O | cytosol | 4.2.1.79 | k141_83_34 | -
MICITDr: 2-methylisocitrate dehydratase | Cis-2-Methylaconitate + H2O ⇌ Methylisocitrate | cytosol | 4.2.1.99 | k141_136_66 or k141_73_23 or k141_94_211 | -
MCITL2: Methylisocitrate lyase | Methylisocitrate ⇌ Pyruvate + Succinate | cytosol | 4.1.3.30 | k141_159_131 or k141_83_36 | -
DDPGALA: 2-dehydro-3-deoxy-6-phosphogalactonate aldolase | 2-Dehydro-3-deoxy-D-galactonate 6-phosphate ⇌ Glyceraldehyde 3-phosphate + Pyruvate | cytosol | 4.1.2.21, 4.1.2.55 | k141_104_36 | -
GAPP: Glyceraldehyde-3-phosphate phosphatase | Glyceraldehyde 3-phosphate + H2O → D-Glyceraldehyde + Phosphate | cytosol | - | k141_179_172 | -
ALCD19: Alcohol dehydrogenase (glycerol) | D-Glyceraldehyde + H+ + Nicotinamide adenine dinucleotide - reduced ⇌ Glycerol + Nicotinamide adenine dinucleotide | cytosol | 1.1.1.21, 1.1.1.72 | k141_142_4 or k141_142_5 or k141_14_3 or k141_154_272 or k141_154_43 or k141_162_4 or k141_70_60 or k141_83_12 | -
GLYCDx: Glycerol dehydrogenase | Glycerol + Nicotinamide adenine dinucleotide → Dihydroxyacetone + H+ + Nicotinamide adenine dinucleotide - reduced | cytosol | 1.1.1.6 | k141_108_15 or k141_166_44 | -
DHAPT: Dihydroxyacetone phosphotransferase | Dihydroxyacetone + Phosphoenolpyruvate → Dihydroxyacetone phosphate + Pyruvate | cytosol | 2.7.1.121 | (k141_70_21 and k141_70_22) or (k141_70_21 and k141_70_22 and k141_97_143) or (k141_70_20 and k141_70_21 and k141_70_22 and k141_97_142 and k141_97_143) | -
ALKP: Alkaline phosphatase | Dihydroxyacetone phosphate + H2O → Dihydroxyacetone + Phosphate | cytosol | 3.1.3.1, 3.1.3.2 | k141_115_10 or k141_45_35 | -
FCLPA: L-fuculose 1-phosphate aldolase | L-Fuculose 1-phosphate ⇌ Dihydroxyacetone phosphate + L-Lactaldehyde | cytosol | 4.1.2.17 | k141_0_62 or k141_45_142 | -
G3PD2: Glycerol-3-phosphate dehydrogenase (NADP) | Glycerol 3-phosphate + Nicotinamide adenine dinucleotide phosphate ⇌ Dihydroxyacetone phosphate + H+ + Nicotinamide adenine dinucleotide phosphate - reduced | cytosol | 1.1.1.94 | k141_132_63 | -
RMPA: Rhamnulose-1-phosphate aldolase | L-Rhamnulose 1-phosphate ⇌ Dihydroxyacetone phosphate + L-Lactaldehyde | cytosol | 4.1.2.19 | k141_101_54 or k141_101_56 | -
TGBPA: Tagatose-bisphosphate aldolase | D-Tagatose 1,6-biphosphate ⇌ Dihydroxyacetone phosphate + Glyceraldehyde 3-phosphate | cytosol | 4.1.2.40 | k141_154_169 or (k141_126_31 and k141_126_32) or (k141_154_162 and k141_154_169) | -
LCADi: Lactaldehyde dehydrogenase | H2O + L-Lactaldehyde + Nicotinamide adenine dinucleotide → 2 H+ + L-Lactate + Nicotinamide adenine dinucleotide - reduced | cytosol | 1.2.1.22 | k141_136_37 or k141_142_5 or k141_151_18 or k141_164_10 or k141_83_59 or k141_97_172 | -
LCARSyi: Lacaldehyde reductase (S-propane-1,2-diol forming) | H+ + L-Lactaldehyde + Nicotinamide adenine dinucleotide phosphate - reduced → (S)-Propane-1,2-diol + Nicotinamide adenine dinucleotide phosphate | cytosol | - | k141_83_42 | -
GLYK: Glycerol kinase | ATP + Glycerol → ADP + Glycerol 3-phosphate + H+ | cytosol | 2.7.1.30 | k141_101_78 or k141_45_119 or k141_45_145 | -
G3PT: Glycerol-3-phosphatase | Glycerol 3-phosphate + H2O → Glycerol + Phosphate | cytosol | 3.1.3.2, 3.1.3.21 | k141_166_98 or k141_94_156 or k141_97_41 | -
OCOAT2r: 3-oxoacid CoA-transferase (Succinyl-CoA: 3-methylbutanoate) | 3-Methylbutanoic acid + Succinyl-CoA ⇌ Isovaleryl-CoA + Succinate | cytosol | - | k141_51_81 | -
MBCOAi: 3-Methylbutanoyl-CoA:(acceptor) 2,3-oxidoreductase | Flavin adenine dinucleotide oxidized + Isovaleryl-CoA ⇌ 3-Methylbut-2-enoyl-CoA + Flavin adenine dinucleotide reduced | cytosol | 1.3.8.4, 1.3.8.7, 1.3.99.10 | k141_73_97 | -
PPCSCT: Propanoyl-CoA: succinate CoA-transferase | Propanoyl-CoA + Succinate → Propionate (n-C3:0) + Succinyl-CoA | cytosol | 2.8.3.1 | k141_51_81 | -
PPAKr: Propionate kinase | ADP + Propanoyl phosphate ⇌ ATP + Propionate (n-C3:0) | cytosol | 2.7.2.15 | k141_154_147 or k141_179_3 or k141_97_44 | -
MMM: Methylmalonyl-CoA mutase | Succinyl-CoA → (S)-Methylmalonyl-CoA | cytosol | - | k141_51_78 | -
MMCD: Methylmalonyl-CoA decarboxylase | H+ + (S)-Methylmalonyl-CoA → CO2 + Propanoyl-CoA | cytosol | 4.1.1.41, 4.1.1.9 | k141_51_80 | -
PCNO: Propanoyl-CoA:NADP+ 2-oxidoreductase | Nicotinamide adenine dinucleotide phosphate + Propanoyl-CoA ⇌ H+ + Nicotinamide adenine dinucleotide phosphate - reduced + Propenoyl-CoA | cytosol | 1.3.1.-, 1.3.1.84 | k141_154_272 | -
PTA2: Phosphate acetyltransferase | Phosphate + Propanoyl-CoA → Coenzyme A + Propanoyl phosphate | cytosol | 2.3.1.222, 2.3.1.8 | k141_68_97 or k141_97_180 or k141_97_45 | -
MME: Methylmalonyl-CoA epimerase | (R)-Methylmalonyl-CoA ⇌ (S)-Methylmalonyl-CoA | cytosol | 5.1.99.1 | - | -
MMM2: Methylmalonyl-CoA mutase | Succinyl-CoA → (R)-Methylmalonyl-CoA | cytosol | 5.4.99.2 | k141_51_78 | -
13PPDH2: 1,3-propanediol dehydrogenase | 3-Hydroxypropanal + H+ + Nicotinamide adenine dinucleotide phosphate - reduced ⇌ 1,3-Propanediol + Nicotinamide adenine dinucleotide phosphate | cytosol | - | k141_154_43 | -
2DGLCNRx: 2-dehydro-D-gluconate reductase (NADH) | 2-Dehydro-D-gluconate + H+ + Nicotinamide adenine dinucleotide - reduced → D-Gluconate + Nicotinamide adenine dinucleotide | cytosol | - | k141_142_43 | -
5DKGR: 5-keto-D-gluconate 5-reductase | D-Gluconate + Nicotinamide adenine dinucleotide ⇌ 5-Dehydro-D-gluconate + H+ + Nicotinamide adenine dinucleotide - reduced | cytosol | - | k141_45_117 or k141_45_183 | -
5DGLCNR: 5-dehydro-D-gluconate reductase | 5-Dehydro-D-gluconate + H+ + Nicotinamide adenine dinucleotide phosphate - reduced → D-Gluconate + Nicotinamide adenine dinucleotide phosphate | cytosol | 1.1.1.69 | k141_45_117 | -
GNK: Gluconokinase | ATP + D-Gluconate → 6-Phospho-D-gluconate + ADP + H+ | cytosol | 2.7.1.12 | k141_125_101 or k141_142_32 or k141_45_119 | -
GNP: Phosphogluconate phosphatase | 6-Phospho-D-gluconate + H2O → D-Gluconate + Phosphate | cytosol | - | k141_104_58 or k141_45_35 | -
IDOND: L-idonate 5-dehydrogenase | 5-Dehydro-D-gluconate + H+ + Nicotinamide adenine dinucleotide - reduced ⇌ L-Idonate + Nicotinamide adenine dinucleotide | cytosol | 1.1.1.264, 1.1.1.366 | - | -
2DGLCNRy: 2-dehydro-D-gluconate reductase (NADPH) | 2-Dehydro-D-gluconate + H+ + Nicotinamide adenine dinucleotide phosphate - reduced → D-Gluconate + Nicotinamide adenine dinucleotide phosphate | cytosol | 1.1.1.215 | k141_142_43 | -
2HH24DDH1: 2hh24dd hydratase | 2-Hydroxyhepta-2-4-dienedioate + H2O → 2,4-Dihydroxyhept-2-enedioate | cytosol | - | k141_0_180 | -
DHEDAA: 2,4-dihydroxyhept-2-ene-1,7-dioic acid aldolase | 2,4-Dihydroxyhept-2-enedioate → Pyruvate + Succinic semialdehyde | cytosol | 4.1.2.52 | k141_0_179 or (k141_0_179 and k141_25_6) | -
3HCINNMH: 3-hydroxycinnamate hydroxylase | 3-hydroxycinnamic acid + H+ + Nicotinamide adenine dinucleotide - reduced + O2 → 2,3-dihydroxicinnamic acid + H2O + Nicotinamide adenine dinucleotide | cytosol | 1.14.13.127 | k141_83_21 | -
DHCINDO: 2,3-dihydroxycinnamate 1,2-dioxygenase | 2,3-dihydroxicinnamic acid + O2 → H+ + 2-hydroxy-6-ketononatrienedioate | cytosol | 1.13.11.16 | k141_83_20 | -
HKNTDH: 2-hydroxy-6-ketononotrienedioate hydrolase | H2O + 2-hydroxy-6-ketononatrienedioate → Fumarate + H+ + 2-Oxopent-4-enoate | cytosol | 3.7.1.14 | k141_83_19 | -
OP4ENH: 2-oxopent-4-enoate hydratase | H2O + 2-Oxopent-4-enoate → 4-Hydroxy-2-oxopentanoate | cytosol | 4.2.1.80 | k141_0_180 or k141_83_18 | -
HOPNTAL: 4-hydroxy-2-oxopentanoate aldolase | 4-Hydroxy-2-oxopentanoate → Acetaldehyde + Pyruvate | cytosol | 4.1.2.n4, 4.1.3.39 | k141_83_16 | -
ALDD2x: Aldehyde dehydrogenase (acetaldehyde, NAD) | Acetaldehyde + H2O + Nicotinamide adenine dinucleotide → Acetate + 2 H+ + Nicotinamide adenine dinucleotide - reduced | cytosol | 1.2.1.3, 1.2.1.5 | k141_136_37 or k141_142_5 or k141_151_18 or k141_179_153 or k141_45_7 or k141_83_59 or k141_97_172 | -
ALDD2y: Aldehyde dehydrogenase (acetaldehyde, NADP) | Acetaldehyde + H2O + Nicotinamide adenine dinucleotide phosphate → Acetate + 2 H+ + Nicotinamide adenine dinucleotide phosphate - reduced | cytosol | 1.2.1.-, 1.2.1.4, 1.2.1.5 | k141_0_125 or k141_122_23 or k141_142_5 or k141_154_37 or k141_154_43 or k141_83_59 or k141_97_172 | -
3HPPPNH: 3-(3-hydroxy-phenyl)propionate hydroxylase | 3-(3-hydroxy-phenyl)propionate + H+ + Nicotinamide adenine dinucleotide - reduced + O2 → 3-(2,3-Dihydroxyphenyl)propanoate + H2O + Nicotinamide adenine dinucleotide | cytosol | 1.14.13.127 | k141_83_21 | -
HPPPNDO: 2,3-dihydroxypheylpropionate 1,2-dioxygenase | 3-(2,3-Dihydroxyphenyl)propanoate + O2 → H+ + 2-Hydroxy-6-oxonona-2,4-diene-1,9-dioate | cytosol | 1.13.11.16 | k141_83_20 | -
HKNDDH: 2-hydroxy-6-ketonona-2,4-dienedioic acid hydrolase | H2O + 2-Hydroxy-6-oxonona-2,4-diene-1,9-dioate → H+ + 2-Oxopent-4-enoate + Succinate | cytosol | 3.7.1.14 | k141_83_19 | -
AAMYL: Alpha-amylase | 1,4-alpha-D-glucan → Maltohexaose | cytosol | - | k141_68_24 | -
AMALT4: Amylomaltase (maltohexaose) | Maltose + Maltohexaose → D-Glucose + Maltoheptaose | cytosol | 2.4.1.25 | k141_125_74 | -
XYLI2: Xylose isomerase | D-Glucose ⇌ D-Fructose | cytosol | 5.3.1.5 | k141_142_31 | -
HEX7: Hexokinase (D-fructose:ATP) | ATP + D-Fructose → ADP + D-Fructose 6-phosphate + H+ | cytosol | 2.7.1.1, 2.7.1.4 | k141_118_3 or k141_126_118 or k141_142_71 or k141_97_96 | -
F6PP: D-fructose 6-phosphate phosphatase | D-Fructose 6-phosphate + H2O → D-Fructose + Phosphate | cytosol | - | k141_104_40 or k141_120_59 or k141_45_35 or k141_94_156 or k141_97_41 | -
M1PD: Mannitol-1-phosphate 5-dehydrogenase | D-Mannitol 1-phosphate + Nicotinamide adenine dinucleotide ⇌ D-Fructose 6-phosphate + H+ + Nicotinamide adenine dinucleotide - reduced | cytosol | 1.1.1.17 | k141_132_74 | -
MAN6PI: Mannose-6-phosphate isomerase | D-Mannose 6-phosphate ⇌ D-Fructose 6-phosphate | cytosol | 5.3.1.8 | k141_106_103 or k141_68_131 | -
SBTPD: Sorbitol-6-phosphate dehydrogenase | Nicotinamide adenine dinucleotide + D-Sorbitol 6-phosphate ⇌ D-Fructose 6-phosphate + H+ + Nicotinamide adenine dinucleotide - reduced | cytosol | 1.1.1.140 | k141_45_46 | -
MLTG5: Maltodextrin glucosidase (maltoheptaose) | H2O + Maltoheptaose → D-Glucose + Maltohexaose | cytosol | 3.2.1.20 | k141_0_103 or k141_118_11 or k141_94_160 | -
MLTG4: Maltodextrin glucosidase (maltohexaose) | H2O + Maltohexaose → D-Glucose + Maltopentaose | cytosol | 3.2.1.20 | k141_0_103 or k141_118_11 or k141_94_160 | -
AMALT3: Amylomaltase (maltopentaose) | Maltose + Maltopentaose → D-Glucose + Maltohexaose | cytosol | 2.4.1.25 | k141_125_74 | -
MLTP2: Maltodextrin phosphorylase (maltohexaose) | Maltohexaose + Phosphate ⇌ D-Glucose 1-phosphate + Maltopentaose | cytosol | 2.4.1.1 | k141_125_75 | -
MLTP1: Maltodextrin phosphorylase (maltopentaose) | Maltopentaose + Phosphate ⇌ D-Glucose 1-phosphate + Maltotetraose | cytosol | 2.4.1.1 | k141_125_75 | -
MLTP3: Maltodextrin phosphorylase (maltoheptaose) | Maltoheptaose + Phosphate ⇌ D-Glucose 1-phosphate + Maltohexaose | cytosol | 2.4.1.1 | k141_125_75 | -
PGMT: Phosphoglucomutase | D-Glucose 1-phosphate ⇌ D-Glucose 6-phosphate | cytosol | 5.4.2.2, 5.4.2.5, 5.4.2.8 | k141_104_58 or k141_132_59 or k141_154_202 or k141_166_111 or k141_45_35 or k141_68_130 | -
FRULYSDG: Fructoselysine phosphate deglycase | Fructoselysine Phosphate + H2O ⇌ D-Glucose 6-phosphate + L-Lysine | cytosol | - | - | -
TRE6PS: Alpha,alpha-trehalose-phosphate synthase (UDP-forming) | D-Glucose 6-phosphate + UDPglucose → H+ + Alpha,alpha'-Trehalose 6-phosphate + UDP | cytosol | 2.4.1.15 | k141_179_4 | -
TRE6PH: Trehalose-6-phosphate hydrolase | H2O + Alpha,alpha'-Trehalose 6-phosphate → D-Glucose 6-phosphate + D-Glucose | cytosol | 3.2.1.122, 3.2.1.93 | k141_0_103 | -
TRE6PP: Trehalose-phosphatase | H2O + Alpha,alpha'-Trehalose 6-phosphate → Phosphate + Trehalose | cytosol | 3.1.3.12 | k141_154_147 or k141_179_3 or k141_179_4 | -
MTI: Maltose trehalose isomerase | Trehalose ⇌ Maltose | cytosol | 5.4.99.16 | k141_0_103 or k141_142_24 | -
AMALT1: Amylomaltase (maltotriose) | Maltose + Maltotriose → D-Glucose + Maltotetraose | cytosol | 2.4.1.25 | k141_125_74 | -
AMALT2: Amylomaltase (maltotetraose) | Maltose + Maltotetraose → D-Glucose + Maltopentaose | cytosol | 2.4.1.25 | k141_125_74 | -
MLTG3: Maltodextrin glucosidase (maltopentaose) | H2O + Maltopentaose → D-Glucose + Maltotetraose | cytosol | 3.2.1.20, 3.2.1.74 | k141_0_103 or k141_118_11 or k141_94_160 | -
MLTG2: Maltodextrin glucosidase (maltotetraose) | H2O + Maltotetraose → D-Glucose + Maltotriose | cytosol | - | k141_0_103 or k141_118_11 or k141_94_160 | -
MLTG1: Maltodextrin glucosidase (maltotriose) | H2O + Maltotriose → D-Glucose + Maltose | cytosol | 3.2.1.20 | k141_0_103 or k141_118_11 or k141_94_160 | -
TREH: Alpha,alpha-trehalase | H2O + Trehalose → 2 D-Glucose | cytosol | 3.2.1.28 | k141_142_78 or k141_70_19 | -
UGLT: UDPglucose--hexose-1-phosphate uridylyltransferase | Alpha-D-Galactose 1-phosphate + UDPglucose ⇌ D-Glucose 1-phosphate + UDPgalactose | cytosol | 2.7.7.12 | k141_94_224 | -
UDPG4E: UDPglucose 4-epimerase | UDPglucose ⇌ UDPgalactose | cytosol | 5.1.3.2 | k141_132_53 or k141_177_25 or k141_94_223 | -
AAMYLpp: Alpha-amylase (periplasm) | 1,4-alpha-D-glucan → Maltohexaose | periplasm | - | k141_142_24 | -
AB6PGH: Arbutin 6-phosphate glucohydrolase | Arbutin 6-phosphate + H2O → D-Glucose 6-phosphate + Hydroquinone | cytosol | 3.2.1.86 | k141_106_153 or k141_179_165 or k141_45_57 or k141_51_65 or (k141_179_165 and k141_51_65) | -
ACM6PH: N-acetylmuramate 6-phosphate hydrolase | N-acetylmuramate 6-phosphate + H2O → N-Acetyl-D-glucosamine 6-phosphate + D-Lactate | cytosol | 4.2.1.126 | k141_97_154 | -
AGDC: N-acetylglucosamine-6-phosphate deacetylase | N-Acetyl-D-glucosamine 6-phosphate + H2O → Acetate + D-Glucosamine 6-phosphate | cytosol | 3.5.1.25 | k141_154_167 or k141_166_100 | -
G6PDA: Glucosamine-6-phosphate deaminase | D-Glucosamine 6-phosphate + H2O → D-Fructose 6-phosphate + Ammonium | cytosol | 3.5.99.6 | k141_154_173 or k141_166_101 | -
AMANAPEr: N-acetylmannosamine 6-phosphate epimerase | N-Acetyl-D-mannosamine 6-phosphate ⇌ N-Acetyl-D-glucosamine 6-phosphate | cytosol | 5.1.3.9 | k141_154_243 or k141_177_14 | -
ACNML: N-Acetylneuraminate lyase | N-Acetylneuraminate → N-Acetyl-D-mannosamine + Pyruvate | cytosol | 4.1.3.3 | k141_154_245 | -
AMANK: N-acetyl-D-mannosamine kinase | N-Acetyl-D-mannosamine + ATP → N-Acetyl-D-mannosamine 6-phosphate + ADP + H+ | cytosol | 2.7.1.60 | k141_154_242 | -
ADNUC: Adenosine hydrolase | Adenosine + H2O → Adenine + D-Ribose | cytosol | 3.2.2.1, 3.2.2.7, 3.2.2.8 | k141_126_114 or k141_166_86 or k141_73_107 | -
RBK: Ribokinase | ATP + D-Ribose → ADP + H+ + Alpha-D-Ribose 5-phosphate | cytosol | 2.7.1.15 | k141_101_30 or k141_104_91 or k141_97_96 | -
PPM: Phosphopentomutase | Alpha-D-Ribose 1-phosphate ⇌ Alpha-D-Ribose 5-phosphate | cytosol | 5.4.2.2, 5.4.2.7 | k141_125_37 or k141_154_202 or k141_68_130 or k141_73_159 | -
R5PP: Ribose 5-phosphate phosphatase | H2O + Alpha-D-Ribose 5-phosphate → Phosphate + D-Ribose | cytosol | - | k141_104_40 or k141_166_98 or k141_45_35 or k141_94_156 or k141_97_41 | -
ALCD4: Alcohol dehydrogenase (butanol) | Butanol + Nicotinamide adenine dinucleotide ⇌ Butanal + H+ + Nicotinamide adenine dinucleotide - reduced | cytosol | 1.1.1.- | k141_142_4 or k141_70_60 | -
ALDD4: Aldehyde dehydrogenase (butanal, NAD) | Butanal + H2O + Nicotinamide adenine dinucleotide → Butyrate (n-C4:0) + 2 H+ + Nicotinamide adenine dinucleotide - reduced | cytosol | - | k141_151_18 | -
BUTCT: Acetyl-CoA:butyrate-CoA transferase | Acetyl-CoA + Butyrate (n-C4:0) → Acetate + Butanoyl-CoA | cytosol | 2.8.3.8 | k141_126_172 and k141_126_173 | -
ALDD19xr: Aldehyde dehydrogenase (phenylacetaldehyde, NAD) | H2O + Nicotinamide adenine dinucleotide + Phenylacetaldehyde ⇌ 2 H+ + Nicotinamide adenine dinucleotide - reduced + Phenylacetic acid | cytosol | 1.2.1.39, 1.2.1.5 | k141_0_183 or k141_136_37 or k141_142_5 or k141_151_18 or k141_83_59 or k141_97_172 | -
PACCOAL: Phenylacetate-CoA ligase | ATP + Coenzyme A + Phenylacetic acid → AMP + Phenylacetyl-CoA + Diphosphate | cytosol | 6.2.1.30 | k141_6_12 | -
PACCOAE: Ring 1,2-phenylacetyl-CoA epoxidase (NADPH) | H+ + Nicotinamide adenine dinucleotide phosphate - reduced + O2 + Phenylacetyl-CoA → H2O + Nicotinamide adenine dinucleotide phosphate + Ring 1,2-epoxyphenylacetyl-CoA | cytosol | - | k141_6_2 and k141_6_3 and k141_6_4 and k141_6_5 and k141_6_6 | -
REPHACCOAI: Ring 1,2-epoxyphenylacetyl-CoA isomerase (oxepin-CoA forming) | Ring 1,2-epoxyphenylacetyl-CoA ⇌ 2-oxepin-2(3H)-ylideneacetyl-CoA | cytosol | - | k141_6_8 | -
OXCOAHDH: Oxepin-CoA hydrolase/ 3-oxo-5,6-dehydrosuberyl-CoA semialdehyde dehydrogenase (NADP+) | 2-oxepin-2(3H)-ylideneacetyl-CoA + 2 H2O + Nicotinamide adenine dinucleotide phosphate → 3-oxo-5,6-dehydrosuberyl-CoA + 2 H+ + Nicotinamide adenine dinucleotide phosphate - reduced | cytosol | - | k141_6_1 | -
OXDHCOAT: 3-oxo-5,6-dehydrosuberyl-CoA thiolase | 3-oxo-5,6-dehydrosuberyl-CoA + Coenzyme A → 2,3-dehydroadipyl-CoA + Acetyl-CoA | cytosol | 2.3.1.223 | k141_6_11 and k141_6_8 | -
DHACOAH: 2,3-dehydroadipyl-CoA hydratase | 2,3-dehydroadipyl-CoA + H2O ⇌ (3S)-3-Hydroxyadipyl-CoA | cytosol | 4.2.1.17 | k141_120_80 or k141_6_7 or k141_97_88 | -
HADPCOADH3: 3-hydroxyadipyl-CoA dehydrogenase (NAD+) | (3S)-3-Hydroxyadipyl-CoA + Nicotinamide adenine dinucleotide ⇌ H+ + Nicotinamide adenine dinucleotide - reduced + 3-Oxoadipyl-CoA | cytosol | 1.1.1.157, 1.1.1.35 | k141_6_9 | -
ACACCT: Acetyl-CoA:acetoacetyl-CoA transferase | Acetoacetate + Acetyl-CoA → Acetoacetyl-CoA + Acetate | cytosol | 2.8.3.8, 2.8.3.9 | k141_106_22 or (k141_126_172 and k141_126_173) | -
HXCT: Acetyl-CoA:hexanoate-CoA transferase | Acetyl-CoA + Hexanoate (n-C6:0) → Acetate + Hexanoyl-CoA (n-C6:0CoA) | cytosol | 2.8.3.8 | k141_126_172 and k141_126_173 | -
PACOAT: Phenylacetyl-CoA thioesterase | H2O + Phenylacetyl-CoA → Coenzyme A + H+ + Phenylacetic acid | cytosol | - | k141_6_10 | -
ALLTAMH: Allantoate amidohydrolase | Allantoate + 2 H2O + 2 H+ → CO2 + 2 Ammonium + (-)-Ureidoglycolate | cytosol | 3.5.3.9 | k141_122_7 or k141_122_8 | -
ALTRH: Altronate hydrolase | D-Altronate → 2-Dehydro-3-deoxy-D-gluconate + H2O | cytosol | 4.2.1.7 | k141_154_121 | -
DDGLK: 2-dehydro-3-deoxygluconokinase | 2-Dehydro-3-deoxy-D-gluconate + ATP → 2-Dehydro-3-deoxy-D-gluconate 6-phosphate + ADP + H+ | cytosol | 2.7.1.178, 2.7.1.45 | k141_104_91 or k141_126_36 or k141_142_71 | -
ARABDI: L-fucose isomerase | D Arabinose ⇌ D-Ribulose | cytosol | 5.3.1.3 | k141_45_144 | -
ARAI: L-arabinose isomerase | L-Arabinose ⇌ L-Ribulose | cytosol | 5.3.1.4, 5.3.1.5 | k141_73_76 | -
RBK_L1: L-ribulokinase (L-ribulose) | ATP + L-Ribulose → ADP + H+ + L-Ribulose 5-phosphate | cytosol | 2.7.1.16 | k141_106_175 or k141_73_75 | -
RBP4E: L-ribulose-phosphate 4-epimerase | L-Ribulose 5-phosphate ⇌ D-Xylulose 5-phosphate | cytosol | 5.1.3.4 | k141_0_62 or k141_125_43 or k141_142_12 or k141_73_77 | -
ASCBPL: L-ascorbate 6-phosphate lactonase | L-ascorbate-6-phosphate + H2O → 3-keto-L-gulonate-6-phosphate + H+ | cytosol | 3.1.1.- | k141_0_56 | -
KG6PDC: 3-keto-L-gulonate 6-phosphate decarboxylase | 3-keto-L-gulonate-6-phosphate + H+ → CO2 + L-Xylulose 5-phosphate | cytosol | 4.1.1.85 | k141_0_60 or k141_142_14 | -
X5PL3E: L-xylulose 5-phosphate 3-epimerase | L-Xylulose 5-phosphate → L-Ribulose 5-phosphate | cytosol | 5.-.-.-, 5.1.3.22 | k141_0_61 or k141_142_13 | -
BGLA1: 6-phospho-beta-glucosidase | 6-Phospho-beta-D-glucosyl-(1,4)-D-glucose + H2O → D-Glucose 6-phosphate + D-Glucose | cytosol | - | k141_106_153 or k141_179_165 or k141_45_57 or k141_51_65 | -
CDGUNPD: 3,5-cyclic-nucleotide phosphodiesterase | Cyclic diguanosine monophosphate + H2O → 5-Phosphoguanylyl(3->5)guanosine + H+ | cytosol | - | k141_126_171 or k141_126_21 or k141_136_56 or k141_142_68 or k141_142_72 or k141_14_14 or k141_179_69 or k141_83_56 or k141_97_222 | -
CINNDO: Cinnamate dioxygenase | Trans-Cinnamate + H+ + Nicotinamide adenine dinucleotide - reduced + O2 → Cis-3-(3-carboxyethenyl)-3,5-cyclohexadiene-1,2-diol + Nicotinamide adenine dinucleotide | cytosol | 1.14.12.19 | k141_97_262 and k141_97_263 and k141_97_264 and k141_97_266 | -
DHCIND: 2,3-dihydroxycinnamate dehydrogenase | Cis-3-(3-carboxyethenyl)-3,5-cyclohexadiene-1,2-diol + Nicotinamide adenine dinucleotide → 2,3-dihydroxicinnamic acid + H+ + Nicotinamide adenine dinucleotide - reduced | cytosol | 1.3.1.87 | k141_97_265 | -
CYTDH: Cytidine hydrolase | Cytidine + H2O → Cytosine + D-Ribose | cytosol | 3.2.2.3, 3.2.2.8 | k141_126_114 or k141_166_86 or k141_73_107 | -
DAPAL: 2,3-diaminopropionate amonnia lyase | 2,3-diaminopropionate + H2O + H+ → 2 Ammonium + Pyruvate | cytosol | 4.3.1.15 | k141_51_35 | -
DC6PH: Diacetylchitobiose-6-phosphate hydrolase | Diacetylchitobiose-6-phosphate + H2O → N-Acetyl-D-glucosamine 6-phosphate + N-Acetyl-D-glucosamine | cytosol | - | k141_179_165 | -
DKGLCNR1: 2,5-diketo-D-gluconate reductase | 2,5-diketo-D-gluconate + H+ + Nicotinamide adenine dinucleotide phosphate - reduced → 2-Dehydro-L-gulonate + Nicotinamide adenine dinucleotide phosphate | cytosol | - | k141_154_44 or k141_81_2 | -
2DGULRGx: 2-Dehydro-L-gulonate reductase to gluconate (NADH) | 2-Dehydro-L-gulonate + H+ + Nicotinamide adenine dinucleotide - reduced → D-Gluconate + Nicotinamide adenine dinucleotide | cytosol | - | k141_142_43 | -
2DGULRGy: 2-Dehydro-L-gulonate reductase to gluconate (NADPH) | 2-Dehydro-L-gulonate + H+ + Nicotinamide adenine dinucleotide phosphate - reduced → D-Gluconate + Nicotinamide adenine dinucleotide phosphate | cytosol | - | k141_142_43 | -
2DGULRx: 2-dehydro-L-gulonate reductase (NADH) | 2-Dehydro-L-gulonate + H+ + Nicotinamide adenine dinucleotide - reduced → L-Idonate + Nicotinamide adenine dinucleotide | cytosol | - | k141_142_43 | -
2DGULRy: 2-dehydro-L-gulonate reductase (NADPH) | 2-Dehydro-L-gulonate + H+ + Nicotinamide adenine dinucleotide phosphate - reduced → L-Idonate + Nicotinamide adenine dinucleotide phosphate | cytosol | - | k141_142_43 | -
DKGLCNR2x: 2,5-diketo-D-gluconate reductase (NADH) | 2,5-diketo-D-gluconate + H+ + Nicotinamide adenine dinucleotide - reduced → 5-Dehydro-D-gluconate + Nicotinamide adenine dinucleotide | cytosol | - | k141_142_43 | -
DKGLCNR2y: 2,5-diketo-D-gluconate reductase (NADPH) | 2,5-diketo-D-gluconate + H+ + Nicotinamide adenine dinucleotide phosphate - reduced → 5-Dehydro-D-gluconate + Nicotinamide adenine dinucleotide phosphate | cytosol | 1.1.1.215 | k141_142_43 | -
DRBK: Deoxyribokinase | ATP + Deoxyribose → 2-Deoxy-D-ribose 5-phosphate + ADP + H+ | cytosol | 2.7.1.15 | k141_101_30 or k141_104_91 or k141_97_96 | -
DRPA: Deoxyribose-phosphate aldolase | 2-Deoxy-D-ribose 5-phosphate → Acetaldehyde + Glyceraldehyde 3-phosphate | cytosol | 4.1.2.4 | k141_73_161 | -
PPM2: Phosphopentomutase 2 (deoxyribose) | 2-Deoxy-D-ribose 1-phosphate ⇌ 2-Deoxy-D-ribose 5-phosphate | cytosol | 5.4.2.7 | k141_73_159 | -
DTARTD: D(-)-tartrate dehydratase | D-tartrate → H2O + Oxaloacetate | cytosol | 4.2.1.81 | k141_106_104 or k141_159_19 or k141_45_109 | -
F1PP: D-fructose 1-phosphate phosphatase | D-Fructose 1-phosphate + H2O → D-Fructose + Phosphate | cytosol | - | k141_104_40 or k141_45_35 or k141_94_156 or k141_97_41 | -
FCI: L-fucose isomerase | L-Fucose ⇌ L-fuculose | cytosol | 5.3.1.3 | k141_45_144 | -
FCLK: L-fuculokinase | ATP + L-fuculose → ADP + L-Fuculose 1-phosphate + H+ | cytosol | 2.7.1.51 | k141_45_145 | -
FFSD: Beta-fructofuranosidase | H2O + Sucrose 6-phosphate → D-Fructose + D-Glucose 6-phosphate | cytosol | 3.2.1.26 | k141_97_97 | -
FRUK: Fructose-1-phosphate kinase | ATP + D-Fructose 1-phosphate → ADP + D-Fructose 1,6-bisphosphate + H+ | cytosol | 2.7.1.56 | k141_126_120 | -
FRULYSK: Fructoselysine Kinase | ATP + Fructoselysine → ADP + Fructoselysine Phosphate + H+ | cytosol | - | - | -
G2PP: Glycerol-2-phosphate phosphatase | Glycerol 2-phosphate + H2O → Glycerol + Phosphate | cytosol | 3.1.3.19 | k141_97_257 | -
G2PPpp: Glycerol 2-phosphate phosphatase (periplasmic) | Glycerol 2-phosphate + H2O → Glycerol + Phosphate | periplasm | 3.1.3.19 | k141_115_10 or k141_159_83 | -
GALCTD: Galactarate dehydratase | D-Galactarate → 5-Dehydro-4-deoxy-D-glucarate + H2O | cytosol | 4.2.1.42 | k141_106_135 or k141_154_158 | -
GLCRAL: 5-dehydro-4-deoxyglucarate aldolase | 5-Dehydro-4-deoxy-D-glucarate → 2-Hydroxy-3-oxopropanoate + Pyruvate | cytosol | 4.1.2.20 | k141_154_156 | -
HPYRI: Hydroxypyruvate isomerase | Hydroxypyruvate ⇌ 2-Hydroxy-3-oxopropanoate | cytosol | 5.3.1.22 | k141_122_14 | -
TRSARr: Tartronate semialdehyde reductase | 2-Hydroxy-3-oxopropanoate + H+ + Nicotinamide adenine dinucleotide - reduced ⇌ (R)-Glycerate + Nicotinamide adenine dinucleotide | cytosol | 1.1.1.60 | k141_122_13 or k141_154_155 | -
GALCTLO: L-galactonate oxidoreductase | L-Galactonate + Nicotinamide adenine dinucleotide → H+ + Nicotinamide adenine dinucleotide - reduced + D-Tagaturonate | cytosol | 1.1.1. | k141_0_189 | -
GUI2: Glucuronate isomerase (D-galacturonate) | D-Galacturonate ⇌ D-Tagaturonate | cytosol | 5.3.1.12 | k141_154_122 | -
TAGURr: Tagaturonate reductase | D-Altronate + Nicotinamide adenine dinucleotide ⇌ H+ + Nicotinamide adenine dinucleotide - reduced + D-Tagaturonate | cytosol | 1.1.1.58 | k141_106_165 | -
GALCTND: Galactonate dehydratase | D-Galactonate → 2-Dehydro-3-deoxy-D-galactonate + H2O | cytosol | 4.2.1.140, 4.2.1.6 | k141_104_35 | -
DDGALK: 2-dehydro-3-deoxygalactonokinase | 2-Dehydro-3-deoxy-D-galactonate + ATP → 2-Dehydro-3-deoxy-D-galactonate 6-phosphate + ADP + H+ | cytosol | 2.7.1.178, 2.7.1.58 | k141_104_37 | -
GALM2pp: Aldose-1-epimerase | Beta D-Galactose → D-Galactose | periplasm | 5.1.3.3 | k141_94_226 | -
GALS3: A-galactosidase (melibiose) | H2O + Melibiose → D-Galactose + D-Glucose | cytosol | 3.2.1.22 | k141_118_11 or k141_159_23 or k141_94_160 | -
GALKr: Galactokinase | ATP + D-Galactose ⇌ ADP + Alpha-D-Galactose 1-phosphate + H+ | cytosol | 2.7.1.6 | k141_94_225 | -
GLCRD: Glucarate dehydratase | D-Glucarate → 5-Dehydro-4-deoxy-D-glucarate + H2O | cytosol | 4.2.1.40 | k141_45_129 or k141_45_130 | -
GLTPD: Galactitol-1-phosphate dehydrogenase | Galactitol 1-phosphate + Nicotinamide adenine dinucleotide ⇌ H+ + Nicotinamide adenine dinucleotide - reduced + D-Tagatose 6-phosphate | cytosol | 1.1.1.251 | k141_106_136 or k141_126_27 or k141_132_55 or k141_159_88 | -
PFK_2: Phosphofructokinase | ATP + D-Tagatose 6-phosphate → ADP + H+ + D-Tagatose 1,6-biphosphate | cytosol | 2.7.1.11, 2.7.1.144, 2.7.1.56 | k141_101_68 or k141_126_31 or k141_179_176 | -
HPYRP: 3-phosphohydroxypyruvate phosphatase | 3-Phosphohydroxypyruvate + H2O → Hydroxypyruvate + Phosphate | cytosol | - | k141_179_88 | -
HPYRRx: Hydroxypyruvate reductase (NADH) | H+ + Hydroxypyruvate + Nicotinamide adenine dinucleotide - reduced → (R)-Glycerate + Nicotinamide adenine dinucleotide | cytosol | 1.1.1.26, 1.1.1.29, 1.1.1.81 | k141_142_43 or k141_151_13 or k141_38_17 or k141_51_75 | -
HPYRRy: Hydroxypyruvate reductase (NADPH) | H+ + Hydroxypyruvate + Nicotinamide adenine dinucleotide phosphate - reduced → (R)-Glycerate + Nicotinamide adenine dinucleotide phosphate | cytosol | 1.1.1.79, 1.1.1.81 | k141_142_43 or k141_38_17 or k141_51_75 | -
INOSTO: Myo-Inositol:oxygen oxidoreductase | Myo-Inositol + O2 ⇌ D-Glucuronate + H2O + H+ | cytosol | 1.13.99.1 | k141_86_41 | -
GUI1: Glucuronate isomerase (D-glucuronate) | D-Glucuronate ⇌ D-Fructuronate | cytosol | 5.3.1.12 | k141_154_122 | -
MANAO: Mannonate oxidoreductase | D-Mannonate + Nicotinamide adenine dinucleotide ⇌ D-Fructuronate + H+ + Nicotinamide adenine dinucleotide - reduced | cytosol | 1.1.1.57 | k141_0_144 or k141_106_138 | -
LACZ: B-galactosidase | H2O + Lactose → D-Galactose + D-Glucose | cytosol | 3.2.1.108, 3.2.1.23 | k141_126_79 or k141_154_108 or k141_83_24 | -
LACZpp: B-galactosidase | H2O + Lactose → D-Galactose + D-Glucose | periplasm | 3.2.1.108, 3.2.1.23 | k141_126_79 | -
LYXI: Lyxose isomerase | L-Lyxose → L-Xylulose | cytosol | 5.3.1.- | k141_101_55 | -
XYLK2: L-xylulokinase | ATP + L-Xylulose → ADP + H+ + L-Xylulose 5-phosphate | cytosol | 2.7.1.53 | k141_142_15 or k141_73_75 | -
MALDDH: Malate decarboxylating oxidoreductase (decarboxylating) | D-Malate + Nicotinamide adenine dinucleotide → CO2 + Nicotinamide adenine dinucleotide - reduced + Pyruvate | cytosol | 1.1.1.83 | k141_179_101 | -
MANPGH: 2-O-alpha-mannosyl-6-phosphate-D-glycerate hydrolase | H2O + 2(alpha-D-Mannosyl-6-phosphate)-D-glycerate → (R)-Glycerate + D-Mannose 6-phosphate | cytosol | 3.2.1.170 | - | -
MN6PP: Mannose 6-phosphate phosphatase | H2O + D-Mannose 6-phosphate → D-Mannose + Phosphate | cytosol | - | k141_104_40 or k141_120_59 or k141_179_172 or k141_94_156 | -
HEX4: Hexokinase (D-mannose:ATP) | ATP + D-Mannose → ADP + H+ + D-Mannose 6-phosphate | cytosol | 2.7.1.1, 2.7.1.7 | k141_118_3 or k141_13_34 | -
PMANM: Phosphomannomutase | D-Mannose 1-phosphate ⇌ D-Mannose 6-phosphate | cytosol | 5.4.2.8 | k141_154_202 or k141_68_130 | -
METGLCUR: 1-O-Methyl-Beta-D-glucuronidase | H2O + 1-O-methyl-Beta-D-glucuronate → D-Glucuronate + Methanol | cytosol | - | k141_106_99 | -
ALCD1: Alcohol dehydrogenase (methanol) | Methanol + Nicotinamide adenine dinucleotide ⇌ Formaldehyde + H+ + Nicotinamide adenine dinucleotide - reduced | cytosol | 1.1.1.244 | k141_142_4 or k141_179_167 or k141_83_12 | -
MNNH: D-mannonate hydrolyase | D-Mannonate → 2-Dehydro-3-deoxy-D-gluconate + H2O | cytosol | 4.2.1.8 | k141_0_143 | -
OBTFL: 2-Oxobutanoate formate lyase | 2-Oxobutanoate + Coenzyme A → Formate + Propanoyl-CoA | cytosol | 2.3.1.54 | k141_108_20 or k141_162_38 or k141_94_31 or (k141_108_20 and k141_94_154) or (k141_154_146 and k141_94_32) or (k141_94_31 and k141_94_32) or (k141_162_38 and k141_94_31 and k141_94_32) | -
FORCT: Formyl-CoA Transferase | Formyl-CoA(4-) + Oxalate ⇌ Formate + Oxalyl-CoA | cytosol | 2.8.3.16 | k141_97_108 | -
OXCDC: Oxalyl-CoA decarboxylase | H+ + Oxalyl-CoA → CO2 + Formyl-CoA(4-) | cytosol | 4.1.1.8 | k141_97_107 | -
PGLYCP: Phosphoglycolate phosphatase | 2-Phosphoglycolate + H2O → Glycolate + Phosphate | cytosol | 3.1.3.18 | k141_125_42 | -
GLYCTO2: Glycolate oxidase | Glycolate + Ubiquinone-8 → Glyoxylate + Ubiquinol-8 | cytosol | - | k141_154_7 or (k141_154_5 and k141_154_6 and k141_154_7) | -
GLYCTO3: Glycolate oxidase | Glycolate + Menaquinone 8 → Glyoxylate + Menaquinol 8 | cytosol | - | k141_154_7 or (k141_154_5 and k141_154_6 and k141_154_7) | -
GLYCTO4: Glycolate oxidase | 2-Demethylmenaquinone 8 + Glycolate → 2-Demethylmenaquinol 8 + Glyoxylate | cytosol | - | k141_154_7 or (k141_154_5 and k141_154_6 and k141_154_7) | -
PHYTSpp: Phytase (periplasm) | 6 H2O + Myo-Inositol hexakisphosphate → Myo-Inositol + 6 Phosphate | periplasm | - | k141_38_56 | -
PPDOy: Propane-1,2-diol:NADP+ 1-oxidoreductase | H+ + D-Lactaldehyde + Nicotinamide adenine dinucleotide phosphate - reduced → (R)-Propane-1,2-diol + Nicotinamide adenine dinucleotide phosphate | cytosol | 1.1.1 | k141_154_44 or k141_83_42 | -
PPPNDO: Phenylpropanoate Dioxygenase | H+ + Nicotinamide adenine dinucleotide - reduced + O2 + Phenylpropanoate → Cis-3-(3-carboxyethyl)-3,5-cyclohexadiene-1,2-diol + Nicotinamide adenine dinucleotide | cytosol | 1.14.12.19 | k141_97_262 and k141_97_263 and k141_97_264 and k141_97_266 | -
DHPPD: 2,3-dihydroxyphenylpropionate dehydrogenase | Cis-3-(3-carboxyethyl)-3,5-cyclohexadiene-1,2-diol + Nicotinamide adenine dinucleotide → 3-(2,3-Dihydroxyphenyl)propanoate + H+ + Nicotinamide adenine dinucleotide - reduced | cytosol | 1.3.1.87 | k141_97_265 | -
R5PPpp: Ribose 5-phosphate phosphatase | H2O + Alpha-D-Ribose 5-phosphate → Phosphate + D-Ribose | periplasm | - | k141_115_10 or k141_159_83 | -
RMI: L-rhamnose isomerase | L-Rhamnose ⇌ L-Rhamnulose | cytosol | 5.3.1.14 | k141_101_55 | -
RMK: Rhamnulokinase | ATP + L-Rhamnulose → ADP + H+ + L-Rhamnulose 1-phosphate | cytosol | 2.7.1.5 | k141_101_56 | -
RU5PP: Ribulose-5-Phosphate Phosphatase | H2O + D-Ribulose 5-phosphate → Phosphate + D-Ribulose | cytosol | - | k141_97_41 | -
SUCR: Sucrose hydrolyzing enzyme | H2O + Sucrose → D-Fructose + D-Glucose | cytosol | 2.4.1.10, 2.4.1.4, 2.4.1.9, 3.2.1.10, 3.2.1.20, 3.2.1.26, 3.2.1.48 | k141_0_103 or k141_97_97 | -
TAG1PK: D Tagatose 1 phosphate kinase | ATP + D-Tagatose-1-phosphate → ADP + 3 H+ + D-Tagatose 1,6-biphosphate | cytosol | - | k141_179_176 | -
TARTD: L(+)-tartrate dehydratase | L-tartrate → H2O + Oxaloacetate | cytosol | 4.2.1.32 | k141_154_94 and k141_154_95 | -
TAUDO: Taurine dioxygenase | 2-Oxoglutarate + O2 + Taurine → Aminoacetaldehyde + CO2 + H+ + Sulfite + Succinate | cytosol | 1.14.11.17 | k141_83_4 | -
TREHpp: Alpha,alpha-trehalase (periplasm) | H2O + Trehalose → 2 D-Glucose | periplasm | 3.2.1.28 | k141_70_19 | -
UACGALPpp: UDP-N-acetyl-D-galactosamine pyrophosphohydrolase (periplasm) | H2O + UDP-N-acetyl-D-galactosamine → N-Acetyl-D-galactosamine 1-phosphate + 2 H+ + UMP | periplasm | 3.6.1.45 | k141_118_92 | -
ACGAL1PPpp: N-acetyl-D-galactosamine 1-phosphatase (periplasm) | N-Acetyl-D-galactosamine 1-phosphate + H2O → N-Acetyl-D-galactosamine + Phosphate | periplasm | 3.1.3.10 | - | -
UACGAMPpp: UDP-N-acetyl-D-glucosamine pyrophosphohydrolase (periplasm) | H2O + UDP-N-acetyl-D-glucosamine → N-Acetyl-D-glucosamine 1-phosphate + 2 H+ + UMP | periplasm | 3.6.1.45 | k141_118_92 | -
UDPGALPpp: UDPgalactose pyrophosphohydrolase | H2O + UDPgalactose → Alpha-D-Galactose 1-phosphate + 2 H+ + UMP | periplasm | 3.6.1.45 | k141_118_92 | -
GAL1PPpp: D-galactose 1-phosphatase | Alpha-D-Galactose 1-phosphate + H2O → D-Galactose + Phosphate | periplasm | 3.1.3.94 | k141_38_43 | -
UDPGPpp: UDPglucose pyrophosphohydrolase | H2O + UDPglucose → D-Glucose 1-phosphate + 2 H+ + UMP | periplasm | 3.6.1.45, 3.6.1.8, 3.6.1.9 | k141_118_92 | -
UGLCURPpp: UDP-D-glucuronate pyrophosphohydrolase (periplasm) | H2O + UDP-D-glucuronate → D-Glucuronate 1-phosphate + 2 H+ + UMP | periplasm | - | k141_118_92 | -
URIH: Uridine hydrolase | H2O + Uridine → D-Ribose + Uracil | cytosol | 3.2.2.3 | k141_126_114 or k141_166_86 or k141_73_107 | -
VCOAD: Acyl-CoA dehydrogenase (pentanoyl-CoA) | Flavin adenine dinucleotide oxidized + Pentanoyl-CoA ⇌ Flavin adenine dinucleotide reduced + Pent-2-enoyl-CoA | cytosol | - | k141_73_97 or k141_83_113 | -
XYLI1: Xylose isomerase | D-Xylose ⇌ D-Xylulose | cytosol | 5.3.1.5 | k141_142_31 | -
XYLK: Xylulokinase | ATP + D-Xylulose → ADP + H+ + D-Xylulose 5-phosphate | cytosol | 2.7.1.17 | k141_142_32 or k141_73_75 | -
GGGABADr: Gamma-glutamyl-gamma aminobutyric acid dehydrogenase | Gamma-glutamyl-gamma-butyraldehyde + H2O + Nicotinamide adenine dinucleotide phosphate ⇌ Gamma-glutamyl-gamma aminobutyric acid + 2 H+ + Nicotinamide adenine dinucleotide phosphate - reduced | cytosol | 1.2.1.- | k141_136_37 | -
GGGABAH: Gamma-glutamyl-gamma-aminobutyric acid hydrolase | Gamma-glutamyl-gamma aminobutyric acid + H2O → 4-Aminobutanoate + L-Glutamate | cytosol | 3.5.1.94 | k141_136_39 | -
GGPTRCS: Gamma glutamyl putrescine synthase | ATP + L-Glutamate + Putrescine → ADP + Gamma-glutamyl-putrescine + H+ + Phosphate | cytosol | 6.3.1.11 | k141_136_40 | -
GGPTRCO: Gamma glutamyl putrescine oxidase | Gamma-glutamyl-putrescine + H2O + O2 → Gamma-glutamyl-gamma-butyraldehyde + Hydrogen peroxide + Ammonium | cytosol | - | k141_136_36 | -